Cardiolipin Biosynthesis CL(a-13:0/i-12:0/i-12:0/i-13:0) (SMP0045371, PW046277)

Organism: Homo sapiens
Category: Disease

Summary:
Cardiolipin (CL) is an important component of the inner mitochondrial membrane where it constitutes about 20% of the total lipid composition. It is essential for the optimal function of numerous enzymes that are involved in mitochondrial energy metabolism. (Wikipedia) Cardiolipin biosynthesis occurs mainly in the mitochondria, but there also exists an alternative synthesis route for CDP-diacylglycerol that takes place in the endoplasmic reticulum. This second route may supplement this pathway. All membrane-localized enzymes are coloured dark green in the image. First, dihydroxyacetone phosphate (or glycerone phosphate) from glycolysis is used by the cytosolic enzyme glycerol-3-phosphate dehydrogenase [NAD(+)] to synthesize sn-glycerol 3-phosphate. Second, the mitochondrial outer membrane enzyme glycerol-3-phosphate acyltransferase esterifies an acyl-group to the sn-1 position of sn-glycerol 3-phosphate to form 1-acyl-sn-glycerol 3-phosphate (lysophosphatidic acid or LPA). Third, the enzyme 1-acyl-sn-glycerol-3-phosphate acyltransferase converts LPA into phosphatidic acid (PA or 1,2-diacyl-sn-glycerol 3-phosphate) by esterifying an acyl-group to the sn-2 position of the glycerol backbone. PA is then transferred to the inner mitochondrial membrane to continue cardiolipin synthesis. Fourth, magnesium-dependent phosphatidate cytidylyltransferase catalyzes the conversion of PA into CDP-diacylglycerol. Fifth, CDP-diacylglycerol--glycerol-3-phosphate 3-phosphatidyltransferase synthesizes phosphatidylglycerophosphate (PGP). Sixth, phosphatidylglycerophosphatase and protein-tyrosine phosphatase dephosphorylates PGP to form phosphatidylglycerol (PG). Last, cardiolipin synthase catalyzes the synthesis of cardiolipin by transferring a phosphatidyl group from a second CDP-diacylglycerol to PG. It requires a divalent metal cation cofactor. Newly synthesized cardiolipins undergo remodeling, a process carried out by the enzyme tafazzin. A mutated tafazzin gene disrupts this post-synthetic remodeling and causes Barth syndrome (BTHS), an X-linked human disease (PMID: 16973164). BTHS patients seem to lack acyl specificity and consequently, many potential cardiolipin species can exist (PMID: 16226238).

Steps:
1. NADH + Dihydroxyacetone phosphate + Hydrogen Ion => NAD + Glycerol 3-phosphate; catalyst: Glycerol-3-phosphate dehydrogenase [NAD(+)], cytoplasmic (GPD1)
2. Anteisotridecanoyl-CoA + Glycerol 3-phosphate => Coenzyme A + LPA(a-13:0/0:0); catalyst: Glycerol-3-phosphate acyltransferase 1, mitochondrial (GPAM)
3. Isododecanoyl-CoA + LPA(a-13:0/0:0) => Coenzyme A + PA(a-13:0/i-12:0); catalyst: 1-acyl-sn-glycerol-3-phosphate acyltransferase epsilon (AGPAT5)
4. PA(a-13:0/i-12:0) + Cytidine triphosphate => CDP-DG(a-13:0/i-12:0) + Pyrophosphate; catalyst: Phosphatidate cytidylyltransferase 2 (CDS2); EC 2.7.7.41
5. CDP-DG(a-13:0/i-12:0) + Glycerol 3-phosphate => Cytidine monophosphate + PGP(a-13:0/i-12:0); catalyst: CDP-diacylglycerol--glycerol-3-phosphate 3-phosphatidyltransferase, mitochondrial (PGS1); EC 2.7.8.5
6. Water + PGP(a-13:0/i-12:0) => PG(a-13:0/i-12:0) + Phosphate; catalyst: Phosphatidylglycerophosphatase and protein-tyrosine phosphatase 1 (PTPMT1)
7. PG(a-13:0/i-12:0) + CDP-DG(i-12:0/i-13:0) => Cytidine monophosphate + CL(a-13:0/i-12:0/i-12:0/i-13:0); catalyst: Cardiolipin synthase (CRLS1)

Linked pathways:
Glycolysis via Dihydroxyacetone phosphate

Proteins:
Phosphatidate cytidylyltransferase 2 (CDS2, O95674); Cardiolipin synthase (CRLS1, Q9UJA2); CDP-diacylglycerol--glycerol-3-phosphate 3-phosphatidyltransferase, mitochondrial (PGS1, Q32NB8); Glycerol-3-phosphate acyltransferase 1, mitochondrial (GPAM, Q9HCL2); Glycerol-3-phosphate dehydrogenase [NAD(+)], cytoplasmic (GPD1, P21695); Phosphatidylglycerophosphatase and protein-tyrosine phosphatase 1 (PTPMT1, Q8WUK0); 1-acyl-sn-glycerol-3-phosphate acyltransferase epsilon (AGPAT5, Q9NUQ2)

Metabolites:
Anteisotridecanoyl-CoA; CDP-DG(a-13:0/i-12:0); CDP-DG(i-12:0/i-13:0); CL(a-13:0/i-12:0/i-12:0/i-13:0); Coenzyme A; Cytidine monophosphate; Cytidine triphosphate; Dihydroxyacetone phosphate; Glycerol 3-phosphate; Hydrogen Ion; Isododecanoyl-CoA; LPA(a-13:0/0:0); NAD; NADH; PA(a-13:0/i-12:0); PG(a-13:0/i-12:0); PGP(a-13:0/i-12:0); Phosphate; Pyrophosphate; Water

References:
PMID 16678169, PMID 21173190, PMID 22409430, PMID 18238778, PMID 16460752, PMID 24549054, PMID 7772607, PMID 14702039, PMID 17974005